AGORA2 Acinetobacter baumannii ZWS1219: Arginine and proline metabolism
Organism: Acinetobacter baumannii ZWS1219
26 reactions and 33 genes.

1. trans-4-Hydroxy-L-proline 2-epimerase, EC 5.1.1.8
   trans-4-hydroxy-L-proline <=> cis-4-Hydroxy-D-proline  (cytosol)
   Genes: B837_RS26550

2. cis-4-Hydroxy-D-proline:oxygen oxidoreductase (deaminating), EC 1.4.3.3
   cis-4-Hydroxy-D-proline + O2 => 1-Pyrroline-4-hydroxy-2-carboxylate + Hydrogen peroxide + proton  (cytosol)
   Genes: B837_RS26555

3. 1-Pyrroline-4-hydroxy-2-carboxylate aminohydrolase (decyclizing), EC 3.5.4.22
   1-Pyrroline-4-hydroxy-2-carboxylate + Water + proton <=> 2,5-Dioxopentanoate + Ammonium  (cytosol)
   Genes: B837_RS26535

4. 5-deoxyadenosine nuclosidase
   5-Deoxyadenosine + Water => 5-deoxyribose + Adenine  (cytosol)

5. acetylglutamate kinase, EC 2.7.2.8
   N-acetyl-L-glutamate(2-) + ATP => N-acetyl-L-gamma-glutamyl phosphate(3-) + ADP  (cytosol)
   Genes: 1224141.3.716_19_1.peg

6. acetylornithine transaminase, EC 2.6.1.11
   N(2)-acetyl-L-ornithine + 2-Oxoglutarate <=> 2-acetamido-5-oxopentanoate + L-glutamate  (cytosol)
   Genes: 1224141.3.2158_7.peg

7. glutamate 5-kinase, EC 2.7.2.11
   ATP + L-glutamate => ADP + L-Glutamate 5-phosphate  (cytosol)
   Genes: 1224141.3.2683.peg

8. Glutamate-5-semialdehyde dehydrogenase, reversible, EC 1.2.1.41
   L-Glutamate 5-phosphate + proton + Nicotinamide adenine dinucleotide phosphate - reduced <=> L-Glutamate 5-semialdehyde + Nicotinamide adenine dinucleotide phosphate + hydrogenphosphate  (cytosol)
   Genes: 1224141.3.554.peg

9. Adenosylmethionine Decarboxylase, EC 4.1.1.50
   S-Adenosyl-L-methionine + proton => S-Adenosylmethioninamine + Carbon dioxide  (cytosol)

10. allophanate hydrolase, EC 3.5.1.54
   Allophanate + Water + 3 proton => 2 Carbon dioxide + 2 Ammonium  (cytosol)
   Genes: B837_RS26370 or (B837_RS26285 and B837_RS26285)

11. Arginine deiminase, EC 3.5.3.6
   L-arginine + Water => L-citrulline + Ammonium  (cytosol)

12. Arginine succinyltransferase, EC 2.3.1.109
   L-arginine + Succinyl-CoA => Coenzyme A + proton + N2-Succinyl-L-arginine  (cytosol)
   Genes: B837_RS35360 or B837_RS37645

13. Succinylarginine dihydrolase, EC 2.6.1.69
   2 Water + 2 proton + N2-Succinyl-L-arginine => Carbon dioxide + 2 Ammonium + N2-Succinyl-L-ornithine  (cytosol)
   Genes: B837_RS35350

14. Succinylornithine transaminase, EC 2.6.1.81
   2-Oxoglutarate + N2-Succinyl-L-ornithine => L-glutamate + N2-Succinyl-L-glutamate 5-semialdehyde  (cytosol)
   Genes: B837_RS35365 or B837_RS37650

15. Succinylglutamic semialdehyde dehydrogenase, EC 1.2.1.71
   Water + Nicotinamide adenine dinucleotide + N2-Succinyl-L-glutamate 5-semialdehyde => 2 proton + Nicotinamide adenine dinucleotide - reduced + N2-Succinyl-L-glutamate  (cytosol)
   Genes: B837_RS35355

16. Succinylglutamate desuccinylase, EC 3.5.1.96
   Water + N2-Succinyl-L-glutamate => L-glutamate + Succinate  (cytosol)
   Genes: B837_RS35345

17. Carbamate kinase, EC 2.7.2.2
   ATP + Carbon dioxide + Ammonium <=> ADP + Carbamoyl phosphate + 2 proton  (cytosol)

18. L-Erythro-4-Hydroxyglutamate:2-Oxoglutarate Aminotransferase, EC 2.6.1.1
   2-Oxoglutarate + erythro-4-hydroxy-L-glutamate(1-) => 4-hydroxy-2-oxoglutarate(2-) + L-glutamate  (cytosol)
   Genes: B837_RS20640 or B837_RS27410 or B837_RS27175 or B837_RS32640 or B837_RS36875

19. 2-dehydro-3-deoxy-phosphogluconate aldolase, EC 4.1.2.14
   4-hydroxy-2-oxoglutarate(2-) <=> glyoxylate + Pyruvate  (cytosol)
   Genes: B837_RS22050 and B837_RS22050

20. methylthioadenosine nucleosidase, EC 3.2.2.16
   5-Methylthioadenosine + Water => 5-Methylthio-D-ribose + Adenine  (cytosol)
   Genes: B837_RS19565 and B837_RS19565

21. ornithine transaminase, EC 2.6.1.13
   2-Oxoglutarate + Ornithine => L-Glutamate 5-semialdehyde + L-glutamate  (cytosol)

22. L-ProlineNADP+ 5-oxidoreductase, EC 1.5.1.2
   Nicotinamide adenine dinucleotide phosphate + L-proline <=> 1-Pyrroline-5-carboxylate + 2 proton + Nicotinamide adenine dinucleotide phosphate - reduced  (cytosol)
   Genes: B837_RS22640 or B837_RS26035

23. L-ProlineNAD+ 5-Oxidoreductase, EC 1.5.1.2, 1.5.99.8
   Nicotinamide adenine dinucleotide + L-proline => 1-Pyrroline-5-carboxylate + 2 proton + Nicotinamide adenine dinucleotide - reduced  (cytosol)
   Genes: B837_RS26035 or B837_RS22640

24. Proline Dehydrogenase, EC 1.5.-.-, 1.5.99.8
   Flavin adenine dinucleotide oxidized + L-proline => 1-Pyrroline-5-carboxylate + Flavin adenine dinucleotide reduced + proton  (cytosol)
   Genes: B837_RS27750

25. Proline dehydrogenase (trans-4-Hydroxy-L-proline), EC 1.5.99.8
   trans-4-hydroxy-L-proline + Flavin adenine dinucleotide oxidized <=> L-1-Pyrroline-3-hydroxy-5-carboxylate + Flavin adenine dinucleotide reduced + proton  (cytosol)
   Genes: B837_RS27750

26. urease, EC 3.5.1.5
   Water + 2 proton + Urea => Carbon dioxide + 2 Ammonium  (cytosol)
   Genes: (B837_RS25040 and B837_RS25030 and B837_RS25035) or (B837_RS25025 and B837_RS25045 and B837_RS25055 and B837_RS25050)